A KEGG organism pathway
Organism: Thermobispora bispora (Prokaryotes > Bacteria > Actinomycetota > Thermobispora)
Derived from the reference map by orthology, which does not show that the pathway is active here.

## Reaction sequence 1
1. Pyruvate => (S)-2-Acetolactate. (S)-2-Acetolactate + CO2 <=> 2 Pyruvate (R00226, EC 2.2.1.6). Catalysed by acetolactate synthase I/II/III large subunit: Tbis_1505, Tbis_1583, Tbis_2607, Tbis_2821; acetolactate synthase I/III small subunit: Tbis_2820.
2. (S)-2-Acetolactate <=> 3-Hydroxy-3-methyl-2-oxobutanoic acid (R05071, EC 1.1.1.86). Catalysed by ketol-acid reductoisomerase: Tbis_2819.
3. 3-Hydroxy-3-methyl-2-oxobutanoic acid => (R)-2,3-Dihydroxy-3-methylbutanoate. (R)-2,3-Dihydroxy-3-methylbutanoate + NADP+ <=> 3-Hydroxy-3-methyl-2-oxobutanoic acid + NADPH + H+ (R04440, EC 1.1.1.86). Catalysed by ketol-acid reductoisomerase: Tbis_2819.
* Alternative to steps 2-3: (S)-2-Acetolactate => (R)-2,3-Dihydroxy-3-methylbutanoate. (R)-2,3-Dihydroxy-3-methylbutanoate + NADP+ <=> (S)-2-Acetolactate + NADPH + H+ (R04439, EC 1.1.1.86). Catalysed by ketol-acid reductoisomerase: Tbis_2819.
4. (R)-2,3-Dihydroxy-3-methylbutanoate => 3-Methyl-2-oxobutanoic acid. (R)-2,3-Dihydroxy-3-methylbutanoate <=> 3-Methyl-2-oxobutanoic acid + H2O (R04441, EC 4.2.1.9). Catalysed by dihydroxy-acid dehydratase: Tbis_2538.
5. 3-Methyl-2-oxobutanoic acid <=> L-Valine. L-Valine + 2-Oxoglutarate <=> 3-Methyl-2-oxobutanoic acid + L-Glutamate (R01214, EC 2.6.1.42). Catalysed by branched-chain amino acid aminotransferase: Tbis_2096, Tbis_2811.
6. New starting compound: 2-Oxobutanoate => (S)-2-Aceto-2-hydroxybutanoate. Pyruvate + 2-Oxobutanoate <=> (S)-2-Aceto-2-hydroxybutanoate + CO2 (R08648, EC 2.2.1.6). Catalysed by acetolactate synthase I/II/III large subunit: Tbis_1505, Tbis_1583, Tbis_2607, Tbis_2821; acetolactate synthase I/III small subunit: Tbis_2820.
7. (S)-2-Aceto-2-hydroxybutanoate <=> (R)-3-Hydroxy-3-methyl-2-oxopentanoate (R05069, EC 1.1.1.86). Catalysed by ketol-acid reductoisomerase: Tbis_2819.
8. (R)-3-Hydroxy-3-methyl-2-oxopentanoate => (R)-2,3-Dihydroxy-3-methylpentanoate. (R)-2,3-Dihydroxy-3-methylpentanoate + NADP+ <=> (R)-3-Hydroxy-3-methyl-2-oxopentanoate + NADPH + H+ (R05068, EC 1.1.1.86). Catalysed by ketol-acid reductoisomerase: Tbis_2819.
9. (R)-2,3-Dihydroxy-3-methylpentanoate => (S)-3-Methyl-2-oxopentanoic acid. (R)-2,3-Dihydroxy-3-methylpentanoate <=> (S)-3-Methyl-2-oxopentanoic acid + H2O (R05070, EC 4.2.1.9). Catalysed by dihydroxy-acid dehydratase: Tbis_2538.
10. (S)-3-Methyl-2-oxopentanoic acid <=> L-Isoleucine. L-Isoleucine + 2-Oxoglutarate <=> (S)-3-Methyl-2-oxopentanoic acid + L-Glutamate (R02199, EC 2.6.1.42). Catalysed by branched-chain amino acid aminotransferase: Tbis_2096, Tbis_2811.

## Reaction sequence 2
1. L-Aspartate => 4-Phospho-L-aspartate. ATP + L-Aspartate <=> ADP + 4-Phospho-L-aspartate (R00480, EC 2.7.2.4). Catalysed by aspartate kinase: Tbis_3528.
2. 4-Phospho-L-aspartate => L-Aspartate 4-semialdehyde. L-Aspartate 4-semialdehyde + Orthophosphate + NADP+ <=> 4-Phospho-L-aspartate + NADPH + H+ (R02291, EC 1.2.1.11). Catalysed by aspartate-semialdehyde dehydrogenase: Tbis_3527.
3. L-Aspartate 4-semialdehyde => (2S,4S)-4-Hydroxy-2,3,4,5-tetrahydrodipicolinate. L-Aspartate 4-semialdehyde + Pyruvate <=> (2S,4S)-4-Hydroxy-2,3,4,5-tetrahydrodipicolinate + H2O (R10147, EC 4.3.3.7). Catalysed by 4-hydroxy-tetrahydrodipicolinate synthase: Tbis_1080.
4. (2S,4S)-4-Hydroxy-2,3,4,5-tetrahydrodipicolinate => 2,3,4,5-Tetrahydrodipicolinate. 2,3,4,5-Tetrahydrodipicolinate + NAD+ + H2O <=> (2S,4S)-4-Hydroxy-2,3,4,5-tetrahydrodipicolinate + NADH + H+ (R04198, EC 1.17.1.8). Catalysed by 4-hydroxy-tetrahydrodipicolinate reductase: Tbis_1070. Alternatively: 2,3,4,5-Tetrahydrodipicolinate + NADP+ + H2O <=> (2S,4S)-4-Hydroxy-2,3,4,5-tetrahydrodipicolinate + NADPH + H+ (R04199, EC 1.17.1.8). Catalysed by 4-hydroxy-tetrahydrodipicolinate reductase: Tbis_1070.
5. 2,3,4,5-Tetrahydrodipicolinate => N-Succinyl-2-L-amino-6-oxoheptanedioate. Succinyl-CoA + 2,3,4,5-Tetrahydrodipicolinate + H2O <=> CoA + N-Succinyl-2-L-amino-6-oxoheptanedioate (R04365, EC 2.3.1.117). Catalysed by 2,3,4,5-tetrahydropyridine-2,6-dicarboxylate N-succinyltransferase: Tbis_2652.
6. N-Succinyl-2-L-amino-6-oxoheptanedioate => N-Succinyl-LL-2,6-diaminoheptanedioate. N-Succinyl-LL-2,6-diaminoheptanedioate + 2-Oxoglutarate <=> N-Succinyl-2-L-amino-6-oxoheptanedioate + L-Glutamate (R04475, EC 2.6.1.17). Catalysed by acetylornithine/N-succinyldiaminopimelate aminotransferase: Tbis_2028; N-succinyldiaminopimelate aminotransferase: Tbis_2218.
7. N-Succinyl-LL-2,6-diaminoheptanedioate => LL-2,6-Diaminoheptanedioate. N-Succinyl-LL-2,6-diaminoheptanedioate + H2O <=> Succinate + LL-2,6-Diaminoheptanedioate (R02734, EC 3.5.1.18). Catalysed by succinyl-diaminopimelate desuccinylase: Tbis_2580, Tbis_3022.
8. LL-2,6-Diaminoheptanedioate <=> meso-2,6-Diaminoheptanedioate (R02735, EC 5.1.1.7). Catalysed by diaminopimelate epimerase: Tbis_1131.
9. meso-2,6-Diaminoheptanedioate => L-Lysine. meso-2,6-Diaminoheptanedioate <=> L-Lysine + CO2 (R00451, EC 4.1.1.20). Catalysed by diaminopimelate decarboxylase: Tbis_0878, Tbis_2972.

## Reaction sequence 3
1. 5-Phospho-alpha-D-ribose 1-diphosphate => 1-(5-Phospho-D-ribosyl)-ATP. 1-(5-Phospho-D-ribosyl)-ATP + Diphosphate <=> ATP + 5-Phospho-alpha-D-ribose 1-diphosphate (R01071, EC 2.4.2.17). Catalysed by ATP phosphoribosyltransferase: Tbis_1963.
2. 1-(5-Phospho-D-ribosyl)-ATP => Phosphoribosyl-AMP. 1-(5-Phospho-D-ribosyl)-ATP + H2O <=> Phosphoribosyl-AMP + Diphosphate (R04035, EC 3.6.1.31). Catalysed by phosphoribosyl-ATP pyrophosphohydrolase: Tbis_1964.
3. Phosphoribosyl-AMP => 5-(5-Phospho-D-ribosylaminoformimino)-1-(5-phosphoribosyl)-imidazole-4-carboxamide. Phosphoribosyl-AMP + H2O <=> 5-(5-Phospho-D-ribosylaminoformimino)-1-(5-phosphoribosyl)-imidazole-4-carboxamide (R04037, EC 3.5.4.19). Catalysed by phosphoribosyl-AMP cyclohydrolase: Tbis_1446.
4. 5-(5-Phospho-D-ribosylaminoformimino)-1-(5-phosphoribosyl)-imidazole-4-carboxamide <=> N-(5'-Phospho-D-1'-ribulosylformimino)-5-amino-1-(5''-phospho-D-ribosyl)-4-imidazolecarboxamide (R04640, EC 5.3.1.16). Catalysed by phosphoribosyl isomerase A: Tbis_1438.
5. N-(5'-Phospho-D-1'-ribulosylformimino)-5-amino-1-(5''-phospho-D-ribosyl)-4-imidazolecarboxamide => D-erythro-1-(Imidazol-4-yl)glycerol 3-phosphate. N-(5'-Phospho-D-1'-ribulosylformimino)-5-amino-1-(5''-phospho-D-ribosyl)-4-imidazolecarboxamide + L-Glutamine <=> D-erythro-1-(Imidazol-4-yl)glycerol 3-phosphate + 1-(5'-Phosphoribosyl)-5-amino-4-imidazolecarboxamide + L-Glutamate (R04558, EC 4.3.2.10). Catalysed by imidazole glycerol-phosphate synthase subunit HisF: Tbis_1440; imidazole glycerol-phosphate synthase subunit HisH: Tbis_1437.
6. D-erythro-1-(Imidazol-4-yl)glycerol 3-phosphate => 3-(Imidazol-4-yl)-2-oxopropyl phosphate. D-erythro-1-(Imidazol-4-yl)glycerol 3-phosphate <=> 3-(Imidazol-4-yl)-2-oxopropyl phosphate + H2O (R03457, EC 4.2.1.19). Catalysed by imidazoleglycerol-phosphate dehydratase: Tbis_1436.
7. 3-(Imidazol-4-yl)-2-oxopropyl phosphate => L-Histidinol phosphate. L-Histidinol phosphate + 2-Oxoglutarate <=> 3-(Imidazol-4-yl)-2-oxopropyl phosphate + L-Glutamate (R03243, EC 2.6.1.9). Catalysed by histidinol-phosphate aminotransferase: Tbis_0166, Tbis_1435.
8. L-Histidinol phosphate => L-Histidinol. L-Histidinol phosphate + H2O <=> L-Histidinol + Orthophosphate (R03013, EC 3.1.3.15). Catalysed by histidinol-phosphatase: Tbis_2929.
9. L-Histidinol => L-Histidinal. L-Histidinol + NAD+ <=> L-Histidinal + NADH + H+ (R03012, EC 1.1.1.23). Catalysed by histidinol dehydrogenase: Tbis_1434.
10. L-Histidinal => L-Histidine. L-Histidinal + H2O + NAD+ <=> L-Histidine + NADH + H+ (R01163, EC 1.1.1.23). Catalysed by histidinol dehydrogenase: Tbis_1434.

## Reaction sequence 4
1. Chorismate => Anthranilate. Chorismate + Ammonia <=> Anthranilate + Pyruvate + H2O (R00985, EC 4.1.3.27). Catalysed by anthranilate synthase: Tbis_1688. Alternatively: Chorismate + L-Glutamine <=> Anthranilate + Pyruvate + L-Glutamate (R00986, EC 4.1.3.27). Catalysed by anthranilate synthase: Tbis_1688.
2. Anthranilate => N-(5-Phospho-D-ribosyl)anthranilate. N-(5-Phospho-D-ribosyl)anthranilate + Diphosphate <=> Anthranilate + 5-Phospho-alpha-D-ribose 1-diphosphate (R01073, EC 2.4.2.18). Catalysed by anthranilate phosphoribosyltransferase: Tbis_1298.
3. N-(5-Phospho-D-ribosyl)anthranilate <=> 1-(2-Carboxyphenylamino)-1-deoxy-D-ribulose 5-phosphate (R03509, EC 5.3.1.24). Catalysed by phosphoribosyl isomerase A: Tbis_1438.
4. 1-(2-Carboxyphenylamino)-1-deoxy-D-ribulose 5-phosphate => Indoleglycerol phosphate. 1-(2-Carboxyphenylamino)-1-deoxy-D-ribulose 5-phosphate <=> Indoleglycerol phosphate + CO2 + H2O (R03508, EC 4.1.1.48). Catalysed by indole-3-glycerol phosphate synthase: Tbis_1450.
5. Indoleglycerol phosphate => L-Tryptophan. L-Serine + Indoleglycerol phosphate <=> L-Tryptophan + D-Glyceraldehyde 3-phosphate + H2O (R02722, EC 4.2.1.20). Catalysed by tryptophan synthase alpha chain: Tbis_1452; tryptophan synthase beta chain: Tbis_1451; tryptophan synthase beta chain: Tbis_3218.

## Reaction sequence 5
1. Glycerone phosphate <=> D-Glyceraldehyde 3-phosphate. D-Glyceraldehyde 3-phosphate <=> Glycerone phosphate (R01015, EC 5.3.1.1). Catalysed by triosephosphate isomerase (TIM): Tbis_1991.
2. D-Glyceraldehyde 3-phosphate <=> 3-Phospho-D-glyceroyl phosphate. D-Glyceraldehyde 3-phosphate + Orthophosphate + NAD+ <=> 3-Phospho-D-glyceroyl phosphate + NADH + H+ (R01061, EC 1.2.1.12). Catalysed by glyceraldehyde 3-phosphate dehydrogenase (phosphorylating): Tbis_1993.
3. 3-Phospho-D-glyceroyl phosphate <=> 3-Phospho-D-glycerate. ATP + 3-Phospho-D-glycerate <=> ADP + 3-Phospho-D-glyceroyl phosphate (R01512, EC 2.7.2.3). Catalysed by phosphoglycerate kinase: Tbis_1992.
4. 3-Phospho-D-glycerate <=> 2-Phospho-D-glycerate. 2-Phospho-D-glycerate <=> 3-Phospho-D-glycerate (R01518, EC 5.4.2.11). Catalysed by 2,3-bisphosphoglycerate-dependent phosphoglycerate mutase: Tbis_0496.
5. 2-Phospho-D-glycerate <=> Phosphoenolpyruvate. 2-Phospho-D-glycerate <=> Phosphoenolpyruvate + H2O (R00658, EC 4.2.1.11). Catalysed by enolase 1/2/3: Tbis_3132.
6. Phosphoenolpyruvate => Pyruvate. ATP + Pyruvate <=> ADP + Phosphoenolpyruvate (R00200, EC 2.7.1.40). Catalysed by pyruvate kinase: Tbis_1461.

## Reaction sequence 6
1. L-Aspartate => 4-Phospho-L-aspartate. Reaction R00480 (Tbis_3528), as in step 1 of reaction sequence 2.
2. 4-Phospho-L-aspartate => L-Aspartate 4-semialdehyde. Reaction R02291 (Tbis_3527), as in step 2 of reaction sequence 2.
3. L-Aspartate 4-semialdehyde => L-Homoserine. L-Homoserine + NAD+ <=> L-Aspartate 4-semialdehyde + NADH + H+ (R01773, EC 1.1.1.3). Catalysed by homoserine dehydrogenase: Tbis_0879. Alternatively: L-Homoserine + NADP+ <=> L-Aspartate 4-semialdehyde + NADPH + H+ (R01775, EC 1.1.1.3). Catalysed by homoserine dehydrogenase: Tbis_0879.
4. L-Homoserine => O-Phospho-L-homoserine. ATP + L-Homoserine <=> ADP + O-Phospho-L-homoserine (R01771, EC 2.7.1.39). Catalysed by homoserine kinase: Tbis_0885.
5. O-Phospho-L-homoserine => L-Threonine. O-Phospho-L-homoserine + H2O <=> L-Threonine + Orthophosphate (R01466, EC 4.2.3.1). Catalysed by threonine synthase: Tbis_0884, Tbis_3301.

## Reaction sequence 7
1. L-Glutamate => N-Acetyl-L-glutamate. Acetyl-CoA + L-Glutamate <=> CoA + N-Acetyl-L-glutamate (R00259, EC 2.3.1.1). Catalysed by amino-acid N-acetyltransferase: Tbis_3419; glutamate N-acetyltransferase / amino-acid N-acetyltransferase: Tbis_2030; N-acetylglutamate synthase: Tbis_2396.
2. N-Acetyl-L-glutamate => N-Acetyl-L-glutamate 5-phosphate. ATP + N-Acetyl-L-glutamate <=> ADP + N-Acetyl-L-glutamate 5-phosphate (R02649, EC 2.7.2.8). Catalysed by acetylglutamate kinase: Tbis_2029.
3. N-Acetyl-L-glutamate 5-phosphate => N-Acetyl-L-glutamate 5-semialdehyde. N-Acetyl-L-glutamate 5-semialdehyde + Orthophosphate + NADP+ <=> N-Acetyl-L-glutamate 5-phosphate + NADPH + H+ (R03443, EC 1.2.1.38). Catalysed by N-acetyl-gamma-glutamyl-phosphate reductase: Tbis_2031.
4. N-Acetyl-L-glutamate 5-semialdehyde => N-Acetylornithine. N-Acetylornithine + 2-Oxoglutarate <=> N-Acetyl-L-glutamate 5-semialdehyde + L-Glutamate (R02283, EC 2.6.1.11). Catalysed by acetylornithine/N-succinyldiaminopimelate aminotransferase: Tbis_2028.
5. N-Acetylornithine => L-Ornithine. N-Acetylornithine + L-Glutamate <=> L-Ornithine + N-Acetyl-L-glutamate (R02282, EC 2.3.1.35). Catalysed by glutamate N-acetyltransferase / amino-acid N-acetyltransferase: Tbis_2030.

## Reaction sequence 8
1. D-Fructose 6-phosphate + D-Glyceraldehyde 3-phosphate <=> D-Erythrose 4-phosphate + D-Xylulose 5-phosphate (R01067, EC 2.2.1.1). Catalysed by transketolase: Tbis_1980.
2. D-Erythrose 4-phosphate + D-Fructose 6-phosphate <=> Sedoheptulose 7-phosphate + D-Glyceraldehyde 3-phosphate. Sedoheptulose 7-phosphate + D-Glyceraldehyde 3-phosphate <=> D-Erythrose 4-phosphate + D-Fructose 6-phosphate (R08575, EC 2.2.1.2). Catalysed by transaldolase: Tbis_1981.
3. Sedoheptulose 7-phosphate + D-Glyceraldehyde 3-phosphate <=> D-Ribose 5-phosphate + D-Xylulose 5-phosphate (R01641, EC 2.2.1.1). Catalysed by transketolase: Tbis_1980.
4. D-Xylulose 5-phosphate <=> D-Ribulose 5-phosphate. D-Ribulose 5-phosphate <=> D-Xylulose 5-phosphate (R01529, EC 5.1.3.1). Catalysed by ribulose-phosphate 3-epimerase: Tbis_1370.
5. D-Ribulose 5-phosphate <=> D-Ribose 5-phosphate. D-Ribose 5-phosphate <=> D-Ribulose 5-phosphate (R01056, EC 5.3.1.6). Catalysed by ribose 5-phosphate isomerase B: Tbis_2531.

## Reaction sequence 9
1. 3-Phospho-D-glycerate <=> 3-Phosphonooxypyruvate. 3-Phospho-D-glycerate + NAD+ <=> 3-Phosphonooxypyruvate + NADH + H+ (R01513, EC 1.1.1.95). Catalysed by D-3-phosphoglycerate dehydrogenase / 2-oxoglutarate reductase: Tbis_2814.
2. 3-Phosphonooxypyruvate <=> O-Phospho-L-serine. O-Phospho-L-serine + 2-Oxoglutarate <=> 3-Phosphonooxypyruvate + L-Glutamate (R04173, EC 2.6.1.52). Catalysed by phosphoserine aminotransferase: Tbis_0519.
3. O-Phospho-L-serine => L-Serine. O-Phospho-L-serine + H2O <=> L-Serine + Orthophosphate (R00582, EC 3.1.3.3). Catalysed by phosphoserine phosphatase: Tbis_0225.

## Reaction sequence 10
1. Oxaloacetate + Acetyl-CoA => Citrate. Citrate + CoA <=> Acetyl-CoA + H2O + Oxaloacetate (R00351, EC 2.3.3.1, 2.3.3.5). Catalysed by citrate synthase: Tbis_0520, Tbis_0663.
2. Citrate => Isocitrate. Citrate <=> cis-Aconitate + H2O (R01325, EC 4.2.1.3). Catalysed by aconitate hydratase: Tbis_2276. Then: Isocitrate <=> cis-Aconitate + H2O (R01900, EC 4.2.1.3). Catalysed by aconitate hydratase: Tbis_2276. Alternatively: Citrate <=> Isocitrate (R01324, EC 4.2.1.3). Catalysed by aconitate hydratase: Tbis_2276.
3. Isocitrate => 2-Oxoglutarate. Isocitrate + NADP+ <=> Oxalosuccinate + NADPH + H+ (R01899, EC 1.1.1.42). Catalysed by isocitrate dehydrogenase: Tbis_0665. Then: Oxalosuccinate <=> 2-Oxoglutarate + CO2 (R00268, EC 1.1.1.42). Catalysed by isocitrate dehydrogenase: Tbis_0665. Alternatively: Isocitrate + NADP+ <=> 2-Oxoglutarate + CO2 + NADPH + H+ (R00267, EC 1.1.1.42). Catalysed by isocitrate dehydrogenase: Tbis_0665.

## Reaction sequence 11
1. L-Glutamate => L-Glutamyl 5-phosphate. ATP + L-Glutamate <=> ADP + L-Glutamyl 5-phosphate (R00239, EC 2.7.2.11). Catalysed by glutamate 5-kinase: Tbis_2457.
2. L-Glutamyl 5-phosphate => L-Glutamate 5-semialdehyde. L-Glutamate 5-semialdehyde + Orthophosphate + NADP+ <=> L-Glutamyl 5-phosphate + NADPH + H+ (R03313, EC 1.2.1.41). Catalysed by glutamate-5-semialdehyde dehydrogenase: Tbis_2456.
3. L-Glutamate 5-semialdehyde => (S)-1-Pyrroline-5-carboxylate. L-Glutamate 5-semialdehyde <=> (S)-1-Pyrroline-5-carboxylate + H2O (R03314). Non-enzymatic.
4. (S)-1-Pyrroline-5-carboxylate => L-Proline. L-Proline + NADP+ <=> (S)-1-Pyrroline-5-carboxylate + NADPH + H+ (R01251, EC 1.5.1.2). Catalysed by pyrroline-5-carboxylate reductase: Tbis_0249.

## Reaction sequence 12
1. Carbamoyl phosphate + L-Ornithine => L-Citrulline. Carbamoyl phosphate + L-Ornithine <=> Orthophosphate + L-Citrulline (R01398, EC 2.1.3.3). Catalysed by ornithine carbamoyltransferase: Tbis_2027.
2. L-Citrulline + L-Aspartate => N-(L-Arginino)succinate. ATP + L-Citrulline + L-Aspartate <=> AMP + Diphosphate + N-(L-Arginino)succinate (R01954, EC 6.3.4.5). Catalysed by argininosuccinate synthase: Tbis_2025.
3. N-(L-Arginino)succinate => L-Arginine + Fumarate. N-(L-Arginino)succinate <=> Fumarate + L-Arginine (R01086, EC 4.3.2.1). Catalysed by argininosuccinate lyase: Tbis_2024.

## Reaction sequence 13 (genes listed for only part of it)
1. L-Aspartate => 4-Phospho-L-aspartate. Reaction R00480 (Tbis_3528), as in step 1 of reaction sequence 2.
2. 4-Phospho-L-aspartate => L-Aspartate 4-semialdehyde. Reaction R02291 (Tbis_3527), as in step 2 of reaction sequence 2.
3. L-Aspartate 4-semialdehyde => L-Homoserine. Reaction R01773 (Tbis_0879), as in step 3 of reaction sequence 6. Alternatively: Reaction R01775 (Tbis_0879), as in step 3 of reaction sequence 6.
4. L-Homoserine => O-Succinyl-L-homoserine. Reaction R01777. No gene is listed for this step.
5. O-Succinyl-L-homoserine => L-Cystathionine. O-Succinyl-L-homoserine + L-Cysteine <=> L-Cystathionine + Succinate (R03260, EC 2.5.1.48). Catalysed by cystathionine gamma-synthase: Tbis_3117.
6. From the product of step 3: L-Homoserine => O-Phospho-L-homoserine. Reaction R01771 (Tbis_0885), as in step 4 of reaction sequence 6.
7. O-Phospho-L-homoserine => L-Cystathionine. Reaction R13363. No gene is listed for this step.
8. L-Cystathionine => L-Homocysteine. L-Cystathionine + H2O <=> L-Homocysteine + Ammonia + Pyruvate (R01286, EC 4.4.1.13). Catalysed by cysteine-S-conjugate beta-lyase: Tbis_2428.
9. L-Homocysteine => L-Methionine. 5-Methyltetrahydrofolate + L-Homocysteine <=> Tetrahydrofolate + L-Methionine (R00946, EC 2.1.1.13). Catalysed by 5-methyltetrahydrofolate--homocysteine methyltransferase: Tbis_1854.

## Reaction sequence 14 (genes listed for only part of it)
1. Phosphoenolpyruvate + D-Erythrose 4-phosphate => 2-Dehydro-3-deoxy-D-arabino-heptonate 7-phosphate. Phosphoenolpyruvate + D-Erythrose 4-phosphate + H2O <=> 2-Dehydro-3-deoxy-D-arabino-heptonate 7-phosphate + Orthophosphate (R01826, EC 2.5.1.54). Catalysed by 3-deoxy-7-phosphoheptulonate synthase: Tbis_1899; 3-deoxy-7-phosphoheptulonate synthase: Tbis_1328, Tbis_1424.
2. 2-Dehydro-3-deoxy-D-arabino-heptonate 7-phosphate => 3-Dehydroquinate. 2-Dehydro-3-deoxy-D-arabino-heptonate 7-phosphate <=> 3-Dehydroquinate + Orthophosphate (R03083, EC 4.2.3.4). Catalysed by 3-dehydroquinate synthase: Tbis_2208.
3. 3-Dehydroquinate => 3-Dehydroshikimate. 3-Dehydroquinate <=> 3-Dehydroshikimate + H2O (R03084, EC 4.2.1.10). Catalysed by 3-dehydroquinate dehydratase II: Tbis_2207.
4. 3-Dehydroshikimate => Shikimate. Reaction R02413. No gene is listed for this step.
5. Shikimate => Shikimate 3-phosphate. ATP + Shikimate <=> ADP + Shikimate 3-phosphate (R02412, EC 2.7.1.71). Catalysed by shikimate kinase: Tbis_2209, Tbis_2743.
6. Shikimate 3-phosphate => 5-O-(1-Carboxyvinyl)-3-phosphoshikimate. Phosphoenolpyruvate + Shikimate 3-phosphate <=> Orthophosphate + 5-O-(1-Carboxyvinyl)-3-phosphoshikimate (R03460, EC 2.5.1.19). Catalysed by 3-phosphoshikimate 1-carboxyvinyltransferase: Tbis_2927.
7. 5-O-(1-Carboxyvinyl)-3-phosphoshikimate => Chorismate. 5-O-(1-Carboxyvinyl)-3-phosphoshikimate <=> Chorismate + Orthophosphate (R01714, EC 4.2.3.5). Catalysed by chorismate synthase: Tbis_2210.

## Reaction sequence 15
1. Chorismate <=> Prephenate (R01715, EC 5.4.99.5). Catalysed by chorismate mutase: Tbis_1494.
2. Prephenate => Phenylpyruvate. Prephenate <=> Phenylpyruvate + H2O + CO2 (R01373, EC 4.2.1.51). Catalysed by prephenate dehydratase: Tbis_0071.
3. Phenylpyruvate => L-Phenylalanine. L-Phenylalanine + 2-Oxoglutarate <=> Phenylpyruvate + L-Glutamate (R00694, EC 2.6.1.1, 2.6.1.9). Catalysed by aspartate aminotransferase: Tbis_0535, Tbis_2568; histidinol-phosphate aminotransferase: Tbis_0166, Tbis_1435.

## Reaction sequence 16
1. Chorismate => Prephenate. Reaction R01715 (Tbis_1494), as in step 1 of reaction sequence 15.
2. Prephenate => 3-(4-Hydroxyphenyl)pyruvate. Prephenate + NAD+ <=> 3-(4-Hydroxyphenyl)pyruvate + CO2 + NADH + H+ (R01728, EC 1.3.1.12). Catalysed by prephenate dehydrogenase: Tbis_1495.
3. 3-(4-Hydroxyphenyl)pyruvate => L-Tyrosine. L-Tyrosine + 2-Oxoglutarate <=> 3-(4-Hydroxyphenyl)pyruvate + L-Glutamate (R00734, EC 2.6.1.1, 2.6.1.9). Catalysed by aspartate aminotransferase: Tbis_0535, Tbis_2568; histidinol-phosphate aminotransferase: Tbis_0166, Tbis_1435.

## Reaction sequence 17 (genes listed for only part of it)
1. Pyruvate => (R)-2-Methylmalate. Reaction R07399. No gene is listed for this step.
2. (R)-2-Methylmalate => 2-Methylmaleate. (R)-2-Methylmalate <=> 2-Methylmaleate + H2O (R03896, EC 4.2.1.35). Catalysed by 3-isopropylmalate/(R)-2-methylmalate dehydratase large subunit: Tbis_2802; 3-isopropylmalate/(R)-2-methylmalate dehydratase small subunit: Tbis_2801.
3. 2-Methylmaleate => D-erythro-3-Methylmalate. 2-Methylmaleate + H2O <=> D-erythro-3-Methylmalate (R03898, EC 4.2.1.35). Catalysed by 3-isopropylmalate/(R)-2-methylmalate dehydratase large subunit: Tbis_2802; 3-isopropylmalate/(R)-2-methylmalate dehydratase small subunit: Tbis_2801.
4. D-erythro-3-Methylmalate => 2-Oxobutanoate. 2-Oxobutanoate + CO2 + NADH + H+ <=> D-erythro-3-Methylmalate + NAD+ (R00994, EC 1.1.1.85). Catalysed by 3-isopropylmalate dehydrogenase: Tbis_2812.

## Reaction sequence 18 (genes listed for only part of it)
1. D-Ribulose 5-phosphate + Formaldehyde <=> D-arabino-Hex-3-ulose 6-phosphate. Reaction R05338. No gene is listed for this step.
2. D-arabino-Hex-3-ulose 6-phosphate <=> D-Fructose 6-phosphate. Reaction R05339. No gene is listed for this step.
3. D-Fructose 6-phosphate <=> D-Fructose 1,6-bisphosphate. ATP + D-Fructose 6-phosphate <=> ADP + D-Fructose 1,6-bisphosphate (R00756, EC 2.7.1.11). Catalysed by ATP-dependent phosphofructokinase / diphosphate-dependent phosphofructokinase: Tbis_1326.
4. D-Fructose 1,6-bisphosphate <=> D-Glyceraldehyde 3-phosphate. D-Fructose 1,6-bisphosphate <=> Glycerone phosphate + D-Glyceraldehyde 3-phosphate (R01068, EC 4.1.2.13). Catalysed by fructose-bisphosphate aldolase, class II: Tbis_0178.

## Further reactions
* L-Threonine => 2-Oxobutanoate. L-Threonine <=> 2-Oxobutanoate + Ammonia (R00996, EC 4.3.1.19). Catalysed by threonine dehydratase: Tbis_0816, Tbis_3112.
* L-Methionine => S-Adenosyl-L-methionine. Orthophosphate + Diphosphate + S-Adenosyl-L-methionine <=> ATP + L-Methionine + H2O (R00177, EC 2.5.1.6). Catalysed by S-adenosylmethionine synthetase: Tbis_1363.
* L-Arogenate => L-Phenylalanine. L-Arogenate <=> L-Phenylalanine + H2O + CO2 (R00691, EC 4.2.1.51). Catalysed by prephenate dehydratase: Tbis_0071.
* L-Serine + L-Homocysteine => L-Cystathionine. L-Serine + L-Homocysteine <=> L-Cystathionine + H2O (R01290, EC 4.2.1.22). Catalysed by cystathionine beta-synthase: Tbis_3118.
* D-Ribose 5-phosphate => 5-Phospho-alpha-D-ribose 1-diphosphate. ATP + D-Ribose 5-phosphate <=> AMP + 5-Phospho-alpha-D-ribose 1-diphosphate (R01049, EC 2.7.6.1). Catalysed by ribose-phosphate pyrophosphokinase: Tbis_0833, Tbis_3154.
* 3-Methyl-2-oxobutanoic acid => alpha-Isopropylmalate. alpha-Isopropylmalate + CoA <=> Acetyl-CoA + 3-Methyl-2-oxobutanoic acid + H2O (R01213, EC 2.3.3.13). Catalysed by 2-isopropylmalate synthase: Tbis_1165, Tbis_2809.
* alpha-Isopropylmalate => (2R,3S)-3-Isopropylmalate. (2R,3S)-3-Isopropylmalate <=> alpha-Isopropylmalate (R10170, EC 4.2.1.33). Catalysed by 3-isopropylmalate/(R)-2-methylmalate dehydratase large subunit: Tbis_2802; 3-isopropylmalate/(R)-2-methylmalate dehydratase small subunit: Tbis_2801.
* (2R,3S)-3-Isopropylmalate => 4-Methyl-2-oxopentanoate. (2R,3S)-3-Isopropylmalate + NAD+ <=> 4-Methyl-2-oxopentanoate + CO2 + NADH + H+ (R10052, EC 1.1.1.85). Catalysed by 3-isopropylmalate dehydrogenase: Tbis_2812.
* L-Aspartate <=> Oxaloacetate. L-Aspartate + 2-Oxoglutarate <=> Oxaloacetate + L-Glutamate (R00355, EC 2.6.1.1). Catalysed by aspartate aminotransferase: Tbis_0535, Tbis_2568.
* L-Aspartate => L-Asparagine. ATP + L-Aspartate + L-Glutamine + H2O <=> AMP + Diphosphate + L-Asparagine + L-Glutamate (R00578, EC 6.3.5.4). Catalysed by asparagine synthase (glutamine-hydrolysing): Tbis_3068.
* L-Glutamate => L-Glutamine. ATP + L-Glutamate + Ammonia <=> ADP + Orthophosphate + L-Glutamine (R00253, EC 6.3.1.2). Catalysed by glutamine synthetase: Tbis_1258, Tbis_1262, Tbis_1738.
* L-Glutamine => L-Glutamate. 2 L-Glutamate + NADP+ <=> L-Glutamine + 2-Oxoglutarate + NADPH + H+ (R00114, EC 1.4.1.13). Catalysed by glutamate synthase (NADPH) large chain: Tbis_1458; glutamate synthase (NADPH) small chain: Tbis_1459.
* L-Threonine <=> Glycine. L-Threonine <=> Glycine + Acetaldehyde (R00751, EC 4.1.2.48). Catalysed by threonine aldolase: Tbis_1236.
* Glycine <=> L-Serine. 5,10-Methylenetetrahydrofolate + Glycine + H2O <=> Tetrahydrofolate + L-Serine (R00945, EC 2.1.2.1). Catalysed by glycine hydroxymethyltransferase: Tbis_2242.
* L-Serine => Pyruvate. L-Serine <=> Pyruvate + Ammonia (R00220, EC 4.3.1.17, 4.3.1.19). Catalysed by L-serine dehydratase: Tbis_2603; threonine dehydratase: Tbis_0816, Tbis_3112.
* (S)-1-Pyrroline-5-carboxylate => L-Proline. L-Proline + NAD+ <=> (S)-1-Pyrroline-5-carboxylate + NADH + H+ (R01248, EC 1.5.1.2). Catalysed by pyrroline-5-carboxylate reductase: Tbis_0249.
* L-Phenylalanine => L-Tyrosine. Tetrahydrobiopterin + L-Phenylalanine + Oxygen <=> Dihydrobiopterin + L-Tyrosine + H2O (R01795, EC 1.14.16.1). Catalysed by phenylalanine-4-hydroxylase: Tbis_1027.
* L-Histidinol => L-Histidine. L-Histidinol + 2 NAD+ + H2O <=> L-Histidine + 2 NADH + 2 H+ (R01158, EC 1.1.1.23). Catalysed by histidinol dehydrogenase: Tbis_1434.
* L-Leucine <=> 4-Methyl-2-oxopentanoate. L-Leucine + 2-Oxoglutarate <=> 4-Methyl-2-oxopentanoate + L-Glutamate (R01090, EC 2.6.1.42). Catalysed by branched-chain amino acid aminotransferase: Tbis_2096, Tbis_2811.

The pathway described above: Biosynthesis of amino acids - Thermobispora bispora
KEGG pathway tbi01230
Class: Pathway map

This map presents a modular architecture of the biosynthesis pathways of twenty amino acids, which may be viewed as consisting of the core part and its extensions. The core part is the KEGG module for conversion of three-carbon compounds from glyceraldehyde-3P to pyruvate, together with the pathways around serine and glycine. This KEGG module is the most conserved one in the KEGG MODULE database and is found in almost all the completely sequenced genomes. The extensions are the pathways containing the reaction modules RM001, RM033, RM032, and RM002 for biosynthesis of branched-chain amino acids (left) and basic amino acids (bottom), and the pathways for biosynthesis of histidine and aromatic amino acids (top right). It is interesting to note that the so-called essential amino acids that cannot be synthesized in human and other organisms generally appear in these extensions. Furthermore, the bottom extension of basic amino acids appears to be most divergent containing multiple pathways for lysine biosynthesis and multiple gene sets for arginine biosynthesis.

## Modules complete in this genome
* Valine/isoleucine biosynthesis, pyruvate => valine / 2-oxobutanoate => isoleucine (M00019)
* Serine biosynthesis, glycerate-3P => serine (M00020)
* Tryptophan biosynthesis, chorismate => tryptophan (M00023)
* Histidine biosynthesis, PRPP => histidine (M00026)
* Ornithine biosynthesis, glutamate => ornithine (M00028)
* Citrate cycle, first carbon oxidation, oxaloacetate => 2-oxoglutarate (M00010)
* Glycolysis, core module involving three-carbon compounds (M00002)
* PRPP biosynthesis, ribose-5P => PRPP (M00005)
* Pentose phosphate pathway, non-oxidative phase, fructose-6P => ribose-5P (M00007)
* Proline biosynthesis, glutamate => proline (M00015)
* Lysine biosynthesis, succinyl-DAP pathway, aspartate => lysine (M00016)
* Threonine biosynthesis, aspartate => homoserine => threonine (M00018)
* Isoleucine biosynthesis, threonine => 2-oxobutanoate => isoleucine (M00570)
* Leucine biosynthesis, 2-oxoisovalerate => 2-oxoisocaproate (M00432)
* Arginine biosynthesis, ornithine => arginine (M00844)
